Citrate cycle (TCA cycle) in Bacillus anthracis str. Ames
Subsystem of Bacillus anthracis str. Ames (ModelSEED/ProjectNotebooks), a genome-scale metabolic model of Bacillus anthracis str. Ames. It holds 12 reactions and 11 genes.
The model file names no subsystems; reactions are grouped by the subsystem or pathway that their identifiers have in BiGG, VMH, KEGG or MetaCyc, so a group may be only a fragment of its pathway.

- L-Malate <-> Fumarate + H2O in the cytosol. (S)-Malate hydro-lyase (EC 4.2.1.2), encoded by peg_394 or peg_1623.
- Isocitrate <-> H2O + cis-Aconitate in the cytosol. isocitrate hydro-lyase (EC 4.2.1.3), encoded by peg_3368.
- Citrate <-> H2O + cis-Aconitate in the cytosol. citrate hydro-lyase (EC 4.2.1.3, 4.2.1.4), encoded by peg_3368.
- NADP + Isocitrate <-> H+ + NADPH + Oxalosuccinate in the cytosol. Isocitrate:NADP+ oxidoreductase (decarboxylating) (EC 1.1.1.42), encoded by peg_4469.
- H+ + Oxalosuccinate -> CO2 + 2-Oxoglutarate in the cytosol. Oxalosuccinate:NADP+ oxidoreductase (decarboxylating) (EC 1.1.1.42, 4.1.1.-), encoded by peg_4469.
- H+ + 2-Oxoglutarate + TPP -> CO2 + 3-Carboxy-1-hydroxypropyl-ThPP in the cytosol. 2-Oxoglutarate:Thiamin diphosphate 2-oxidoreductase(decarboxylating (EC 1.2.4.2), encoded by peg_1170.
- 3-Carboxy-1-hydroxypropyl-ThPP + Lipoamide <-> S-Succinyldihydrolipoamide + TPP in the cytosol. 3-Carboxy-1-hydroxypropyl-ThPP:lipoamde (EC 1.2.4.2), encoded by peg_1170.
- Dihydrolipoamide + Succinyl-CoA <-> S-Succinyldihydrolipoamide + CoA in the cytosol. succinyl-CoA:enzyme N6-(dihydrolipoyl)lysine S-succinyltransferase (EC 2.3.1.61), encoded by peg_1169.
- ATP + CoA + Succinate <-> Succinyl-CoA + Phosphate + ADP in the cytosol. Succinate:CoA ligase (ADP-forming) (EC 6.2.1.5), encoded by peg_3643 and peg_3644.
- Pyruvate + ATP + H2CO3 <-> H+ + Phosphate + ADP + Oxaloacetate in the cytosol. Pyruvate:carbon-dioxide ligase (ADP-forming) (EC 6.4.1.1), encoded by peg_3823.
- H2O + Oxaloacetate + Acetyl-CoA -> H+ + Citrate + CoA in the cytosol. Citrate oxaloacetate-lyase ((pro-3S)-CH2COO- -> acetyl-CoA) (EC 2.3.3.1, 2.3.3.16, 2.3.3.3), encoded by peg_4470.
- NAD + L-Malate <-> H+ + NADH + Oxaloacetate in the cytosol. (S)-malate:NAD+ oxidoreductase (EC 1.1.1.299, 1.1.1.37), encoded by peg_4468.

Genes: peg_3368, peg_394, peg_1623, peg_1169, peg_4469, peg_1170, peg_3643, peg_3644, peg_3823, peg_4470, peg_4468